Pentose and glucuronate interconversions in Anaerobutyricum hallii
Subsystem of 39488.0 (lanl/friendlyNets), a genome-scale metabolic model of Anaerobutyricum hallii. It holds 4 reactions and 9 genes.
The model file names no subsystems; reactions are grouped by the subsystem or pathway that their identifiers have in BiGG, VMH, KEGG or MetaCyc, so a group may be only a fragment of its pathway.

1. UDP-glucose:NAD+ 6-oxidoreductase (rxn00211_c0), EC 1.1.1.22
   2 NAD + UDP-glucose + H2O <=> 2 NADH + UDPglucuronate + 3 H+  (cytosol)
   Genes: QUF80502.1 or QUF80653.1

2. ATP:D-xylulose 5-phosphotransferase (rxn01199_c0), EC 2.7.1.17
   D-Lyxulose + ATP => D-Xylulose5-phosphate + ADP + H+  (cytosol)
   Genes: QUF81535.1 or QUF79091.1 or QUF81783.1 or QUF80100.1 or QUF80388.1

3. ATP:D-ribulose 5-phosphotransferase (rxn01114_c0), EC 2.7.1.16, 2.7.1.47
   D-Ribulose + ATP => ADP + H+ + D-Ribulose5-phosphate  (cytosol)
   Genes: QUF81156.1 or QUF80901.1

4. ATP:L-ribulose 5-phosphotransferase (rxn01763_c0), EC 2.7.1.16
   L-Ribulose + ATP => L-ribulose-5-phosphate + ADP + H+  (cytosol)
   Genes: QUF81156.1 or QUF80901.1